iTri101 (Robaina/cgem_galapagos): Methionine Metabolism
Organism: an organism or community that the file does not name
8 reactions and 7 genes.

reaction | equation | compartment | EC | gene rule | PMID
MET_AMDCL: S-Adenosyl-L-methionine carboxy-lyase | H+ + S-Adenosyl-L-methionine <-> CO2 + S-Adenosylmethioninamine | cytosol | 4.1.1.50 | Tery_2096 | -
MET_MTHRPD: S-Methyl-5-thio-D-ribulose-1-phosphate hydro-lyase | methylthioribulose-1-phosphate <-> H2O + 2_3-diketo5-methylthio-1-phosphopentane | cytosol | 4.2.1.109 | Tery_4305 | -
MET_SUCHSER | Succinyl-CoA + L-Homoserine -> Coenzyme_A + O-succinyl-L-homoserine | cytosol | 2.3.1.46 | - | -
MET_CYSTH | L-Cysteine + O-succinyl-L-homoserine -> H+ + Succinate + cystathionine | cytosol | 2.5.1.48 | (Tery_1438) and (Tery_4459) and (Tery_3688) | -
MET_HCYS | cystathionine -> H+ + 2-aminoprop-2-enoate + Homocysteine | cytosol | 4.4.1.8 | (Tery_1438) and (Tery_4459) | -
rxn_APROP: 2-Aminoprop-2-enoate hydrolysis | H2O + 2-aminoprop-2-enoate + H+ -> Ammonium + Pyruvate | cytosol | 4.4.1.8 | (Tery_1438) and (Tery_4459) | -
MET_MTHFHC: 5-Methyltetrahydrofolate:L-homocysteine S-methyltransferase | Homocysteine + 5-Methyltetrahydrofolate -> L-Methionine + Tetrahydrofolate | cytosol | 2.1.1.13, 2.1.1.14 | Tery_1073 or Tery_2492 | -
rxn_IPROP: 2-Iminopropanoate hydrolysis | H2O + 2-iminopropanoate + H+ -> Ammonium + Pyruvate | cytosol | 4.4.1.8 | (Tery_1438) and (Tery_4459) | -

Genes: Tery_2096, Tery_1438, Tery_4459, Tery_3688, Tery_1073, Tery_2492, Tery_4305